One subsystem of ECOR50_model (tsuruubi/ECORMA), a genome-scale metabolic model of an organism or community that the file does not name: 357 reactions and 340 genes (part 1 of 3).
The model file names no subsystems; reactions are grouped by the subsystem or pathway that their identifiers have in BiGG, VMH, KEGG or MetaCyc, so a group may be only a fragment of its pathway.

reaction | equation | compartment | EC | gene rule | PMID
1,2 diacylglycerol transport via flipping (periplasm to cytoplasm, n-C14:0) | 1,2-Diacyl-sn-glycerol (ditetradecanoyl, n-C14:0) [periplasm] => 1,2-Diacyl-sn-glycerol (ditetradecanoyl, n-C14:0) [cytosol] | several | - | - | -
1,2 diacylglycerol transport via flipping (periplasm to cytoplasm, n-C16:0) | 1,2-Diacyl-sn-glycerol (dihexadecanoyl, n-C16:0) [periplasm] => 1,2-Diacyl-sn-glycerol (dihexadecanoyl, n-C16:0) [cytosol] | several | - | - | -
1,2 diacylglycerol transport via flipping (periplasm to cytoplasm, n-C18:0) | 1,2-Diacyl-sn-glycerol (dioctadecanoyl, n-C18:0) [periplasm] => 1,2-Diacyl-sn-glycerol (dioctadecanoyl, n-C18:0) [cytosol] | several | - | - | -
1,2 diacylglycerol transport via flipping (periplasm to cytoplasm, n-C18:1) | 1,2-Diacyl-sn-glycerol (dioctadec-11-enoyl, n-C18:1) [periplasm] => 1,2-Diacyl-sn-glycerol (dioctadec-11-enoyl, n-C18:1) [cytosol] | several | - | - | -
1,4-alpha-D-glucan transport via ABC system (periplasm) | 1,4-alpha-D-glucan [periplasm] + ATP [cytosol] + H2O [cytosol] => 1,4-alpha-D-glucan [cytosol] + ADP [cytosol] + H+ [cytosol] + Phosphate [cytosol] | several | - | (ECOR50_cds_0195 and ECOR50_cds_4484) or (ECOR50_cds_4484 and ECOR50_cds_4485 and ECOR50_cds_4486 and ECOR50_cds_4488) | -
2,3-diaminopropionate transport in via proton symport | 2,3-diaminopropionate [periplasm] + H+ [periplasm] => 2,3-diaminopropionate [cytosol] + H+ [cytosol] | several | - | - | -
2 5 diketo D gluconate transport via proton symport  reversible  periplasm | 2,5-diketo-D-gluconate [periplasm] + H+ [periplasm] => 2,5-diketo-D-gluconate [cytosol] + H+ [cytosol] | several | - | - | -
2-Acyl-sn-glycero-3-phosphatidate (n-C12:0) transporter via facilitated diffusion (periplasm) | 2-dodecanoyl-sn-glycerol 3-phosphate [periplasm] => 2-dodecanoyl-sn-glycerol 3-phosphate [cytosol] | several | - | ECOR50_cds_1014 | -
2-Acyl-sn-glycero-3-phosphatidate (n-C14:1) transporter via facilitated diffusion (periplasm) | 2-tetradec-7-enoyl-sn-glycerol 3-phosphate [periplasm] => 2-tetradec-7-enoyl-sn-glycerol 3-phosphate [cytosol] | several | - | ECOR50_cds_1014 | -
2-Acyl-sn-glycero-3-phosphatidate (n-C16:1) transporter via facilitated diffusion (periplasm) | 2-hexadec-9-enoyl-sn-glycerol 3-phosphate [periplasm] => 2-hexadec-9-enoyl-sn-glycerol 3-phosphate [cytosol] | several | - | ECOR50_cds_1014 | -
2-Acyl-sn-glycero-3-phosphoethanolamine (n-C12:0) transporter via facilitated diffusion (periplasm) | 2-Acyl-sn-glycero-3-phosphoethanolamine (n-C12:0) [periplasm] => 2-Acyl-sn-glycero-3-phosphoethanolamine (n-C12:0) [cytosol] | several | - | ECOR50_cds_1014 | -
2-Acyl-sn-glycero-3-phosphoethanolamine (n-C14:0) transporter via facilitated diffusion (periplasm) | 2-Acyl-sn-glycero-3-phosphoethanolamine (n-C14:0) [periplasm] => 2-Acyl-sn-glycero-3-phosphoethanolamine (n-C14:0) [cytosol] | several | - | ECOR50_cds_1014 | -
2-Acyl-sn-glycero-3-phosphoethanolamine (n-C14:1) transporter via facilitated diffusion (periplasm) | 2-Acyl-sn-glycero-3-phosphoethanolamine (n-C14:1) [periplasm] => 2-Acyl-sn-glycero-3-phosphoethanolamine (n-C14:1) [cytosol] | several | - | ECOR50_cds_1014 | -
2-Acyl-sn-glycero-3-phosphoethanolamine (n-C16:0) transporter via facilitated diffusion (periplasm) | 2-Acyl-sn-glycero-3-phosphoethanolamine (n-C16:0) [periplasm] => 2-Acyl-sn-glycero-3-phosphoethanolamine (n-C16:0) [cytosol] | several | - | ECOR50_cds_1014 | -
2-Acyl-sn-glycero-3-phosphoethanolamine (n-C16:1) transporter via facilitated diffusion (periplasm) | 2-Acyl-sn-glycero-3-phosphoethanolamine (n-C16:1) [periplasm] => 2-Acyl-sn-glycero-3-phosphoethanolamine (n-C16:1) [cytosol] | several | - | ECOR50_cds_1014 | -
2-Acyl-sn-glycero-3-phosphoethanolamine (n-C18:0) transporter via facilitated diffusion (periplasm) | 2-Acyl-sn-glycero-3-phosphoethanolamine (n-C18:0) [periplasm] => 2-Acyl-sn-glycero-3-phosphoethanolamine (n-C18:0) [cytosol] | several | - | ECOR50_cds_1014 | -
2-Acyl-sn-glycero-3-phosphoethanolamine (n-C18:1) transporter via facilitated diffusion (periplasm) | 2-Acyl-sn-glycero-3-phosphoethanolamine (n-C18:1) [periplasm] => 2-Acyl-sn-glycero-3-phosphoethanolamine (n-C18:1) [cytosol] | several | - | ECOR50_cds_1014 | -
2-Acyl-sn-glycero-3-phosphoglycerol (n-C12:0) transporter via facilitated diffusion (periplasm) | 2-Acyl-sn-glycero-3-phosphoglycerol (n-C12:0) [periplasm] => 2-Acyl-sn-glycero-3-phosphoglycerol (n-C12:0) [cytosol] | several | - | ECOR50_cds_1014 | -
2-Acyl-sn-glycero-3-phosphoglycerol (n-C14:0) transporter via facilitated diffusion (periplasm) | 2-Acyl-sn-glycero-3-phosphoglycerol (n-C14:0) [periplasm] => 2-Acyl-sn-glycero-3-phosphoglycerol (n-C14:0) [cytosol] | several | - | ECOR50_cds_1014 | -
2-Acyl-sn-glycero-3-phosphoglycerol (n-C14:1) transporter via facilitated diffusion (periplasm) | 2-Acyl-sn-glycero-3-phosphoglycerol (n-C14:1) [periplasm] => 2-Acyl-sn-glycero-3-phosphoglycerol (n-C14:1) [cytosol] | several | - | ECOR50_cds_1014 | -
2-Acyl-sn-glycero-3-phosphoglycerol (n-C16:0) transporter via facilitated diffusion (periplasm) | 2-Acyl-sn-glycero-3-phosphoglycerol (n-C16:0) [periplasm] => 2-Acyl-sn-glycero-3-phosphoglycerol (n-C16:0) [cytosol] | several | - | ECOR50_cds_1014 | -
2-Acyl-sn-glycero-3-phosphoglycerol (n-C16:1) transporter via facilitated diffusion (periplasm) | 2-Acyl-sn-glycero-3-phosphoglycerol (n-C16:1) [periplasm] => 2-Acyl-sn-glycero-3-phosphoglycerol (n-C16:1) [cytosol] | several | - | ECOR50_cds_1014 | -
2-Acyl-sn-glycero-3-phosphoglycerol (n-C18:0) transporter via facilitated diffusion (periplasm) | 2-Acyl-sn-glycero-3-phosphoglycerol (n-C18:0) [periplasm] => 2-Acyl-sn-glycero-3-phosphoglycerol (n-C18:0) [cytosol] | several | - | ECOR50_cds_1014 | -
2-Acyl-sn-glycero-3-phosphoglycerol (n-C18:1) transporter via facilitated diffusion (periplasm) | 2-Acyl-sn-glycero-3-phosphoglycerol (n-C18:1) [periplasm] => 2-Acyl-sn-glycero-3-phosphoglycerol (n-C18:1) [cytosol] | several | - | ECOR50_cds_1014 | -
D Glycerate 2 phosphate phosphate antiporter periplasm | D-Glycerate 2-phosphate [periplasm] + Phosphate [cytosol] => D-Glycerate 2-phosphate [cytosol] + Phosphate [periplasm] | several | - | ECOR50_cds_4752 | -
3 Phospho D glycerate phosphate antiporter periplasm | 3-Phospho-D-glycerate [periplasm] + Phosphate [cytosol] => 3-Phospho-D-glycerate [cytosol] + Phosphate [periplasm] | several | - | ECOR50_cds_4752 | -
P-aminobenzoyl glutamate:H+ symporter | 4-aminobenzoyl-glutamate [periplasm] + H+ [periplasm] => 4-aminobenzoyl-glutamate [cytosol] + H+ [cytosol] | several | - | ECOR50_cds_1872 | -
4-hydroxy-L-threonine transport | 4-Hydroxy-L-threonine [periplasm] + H+ [periplasm] => 4-Hydroxy-L-threonine [cytosol] + H+ [cytosol] | several | - | ECOR50_cds_2955 | -
5-Dehydro-D-gluconate transport via proton symport, reversible (periplasm) | 5-Dehydro-D-gluconate [periplasm] + H+ [periplasm] => 5-Dehydro-D-gluconate [cytosol] + H+ [cytosol] | several | - | ECOR50_cds_4327 | -
Acetoacetate transport via proton symport  (periplasm) | Acetoacetate [periplasm] + H+ [periplasm] => Acetoacetate [cytosol] + H+ [cytosol] | several | - | ECOR50_cds_0561 | -
N-acetylneuraminate proton symport (periplasm) | N-Acetylneuraminate [periplasm] + H+ [periplasm] => N-Acetylneuraminate [cytosol] + H+ [cytosol] | several | - | ECOR50_cds_2604 or ECOR50_cds_4896 | -
Cisaconitate transport periplasm | Cis-Aconitate [periplasm] => Cis-Aconitate [cytosol] | several | - | - | -
O-Acetyl-L-serine export via facilitated transport | O-Acetyl-L-serine [cytosol] => O-Acetyl-L-serine [periplasm] | several | - | ECOR50_cds_1453 or ECOR50_cds_3016 or ECOR50_cds_3997 | -
Acetate reversible transport via proton symport (periplasm) | Acetate [periplasm] + H+ [periplasm] => Acetate [cytosol] + H+ [cytosol] | several | - | ECOR50_cds_0823 | -
Na+/Acetate symport (periplasm) | Acetate [periplasm] + Sodium [periplasm] => Acetate [cytosol] + Sodium [cytosol] | several | - | ECOR50_cds_3899 | -
Adenine transport via proton symport (reversible) (periplasm) | Adenine [periplasm] + H+ [periplasm] => Adenine [cytosol] + H+ [cytosol] | several | - | ECOR50_cds_2831 or ECOR50_cds_2914 or ECOR50_cds_4005 | -
Adenosine transport in via proton symport (periplasm) | Adenosine [periplasm] + H+ [periplasm] => Adenosine [cytosol] + H+ [cytosol] | several | - | ECOR50_cds_0403 or ECOR50_cds_0861 or ECOR50_cds_2407 | -
AEP transport via ABC system periplasm | 2-Aminoethylphosphonate [periplasm] + ATP [cytosol] + H2O [cytosol] => 2-Aminoethylphosphonate [cytosol] + ADP [cytosol] + H+ [cytosol] + Phosphate [cytosol] | several | - | ECOR50_cds_3094 | -
2-oxoglutarate reversible transport via symport (periplasm) | 2-Oxoglutarate [periplasm] + H+ [periplasm] => 2-Oxoglutarate [cytosol] + H+ [cytosol] | several | - | ECOR50_cds_1443 | -
D-alanyl-D-alanine (DalaDala) transport via ABC system (periplasm) | D-Alanyl-D-alanine [periplasm] + ATP [cytosol] + H2O [cytosol] => ADP [cytosol] + D-Alanyl-D-alanine [cytosol] + H+ [cytosol] + Phosphate [cytosol] | several | - | (ECOR50_cds_1915 and ECOR50_cds_1917 and ECOR50_cds_1919) or (ECOR50_cds_1916 and ECOR50_cds_1917 and ECOR50_cds_1919) or (ECOR50_cds_1915 and ECOR50_cds_1916 and ECOR50_cds_1917 and ECOR50_cds_1919) or (ECOR50_cds_1916 and ECOR50_cds_1917 and ECOR50_cds_1919 and ECOR50_cds_3805) or (ECOR50_cds_4801 and ECOR50_cds_4802 and ECOR50_cds_4803 and ECOR50_cds_4804) or (ECOR50_cds_4801 and ECOR50_cds_4803 and ECOR50_cds_4804 and ECOR50_cds_4805) or (ECOR50_cds_2146 and ECOR50_cds_2148 and ECOR50_cds_2149 and ECOR50_cds_2150 and ECOR50_cds_2151) or (ECOR50_cds_4801 and ECOR50_cds_4802 and ECOR50_cds_4803 and ECOR50_cds_4804 and ECOR50_cds_4805) | -
Allantoin transport in via proton symport (periplasm) | Allantoin [periplasm] + H+ [periplasm] => Allantoin [cytosol] + H+ [cytosol] | several | - | ECOR50_cds_3264 | -
D-allose transport via ABC system (periplasm) | D-Allose [periplasm] + ATP [cytosol] + H2O [cytosol] => ADP [cytosol] + D-Allose [cytosol] + H+ [cytosol] + Phosphate [cytosol] | several | - | ECOR50_cds_2993 | -
L-asparagine reversible transport via proton symport (periplasm) | L-Asparagine [periplasm] + H+ [periplasm] => L-Asparagine [cytosol] + H+ [cytosol] | several | - | ECOR50_cds_4663 | -
Arsenite efflux via ATP hydrolysis (periplasm) | Arsenite [cytosol] + ATP [cytosol] + H2O [cytosol] => ADP [cytosol] + Arsenite [periplasm] + H+ [cytosol] + Phosphate [cytosol] | several | 3.6.3.16 | ECOR50_cds_3348 | -
Arsenate reversible transport via symport (periplasm) | Arsenate [periplasm] + H+ [periplasm] => Arsenate [cytosol] + H+ [cytosol] | several | - | - | -
L-aspartate transport via ABC system (periplasm) | L-Aspartate [periplasm] + ATP [cytosol] + H2O [cytosol] => ADP [cytosol] + L-Aspartate [cytosol] + H+ [cytosol] + Phosphate [cytosol] | several | 3.6.3.21 | (ECOR50_cds_1350 and ECOR50_cds_1351 and ECOR50_cds_1352) or (ECOR50_cds_1350 and ECOR50_cds_1351 and ECOR50_cds_1352 and ECOR50_cds_1353) or (ECOR50_cds_2654 and ECOR50_cds_2655 and ECOR50_cds_2656 and ECOR50_cds_2657) | -
L-aspartate uptake via facillitated diffusion | L-Aspartate [periplasm] <=> L-Aspartate [cytosol] | several | - | ECOR50_cds_3536 | -
Succinate:aspartate antiporter (periplasm) | L-Aspartate [periplasm] + Succinate [cytosol] <=> L-Aspartate [cytosol] + Succinate [periplasm] | several | - | ECOR50_cds_1379 or ECOR50_cds_3116 or ECOR50_cds_5224 | -
Succinate transport via diffusion in (periplasm) | Succinate [periplasm] <=> Succinate [cytosol] | several | - | ECOR50_cds_3536 | -
Citrate transport via succinate antiport (periplasm) | Citrate [periplasm] + Succinate [cytosol] => Citrate [cytosol] + Succinate [periplasm] | several | - | ECOR50_cds_1388 | -
Succinate transport via proton symport (2 H) (periplasm) | 2 H+ [periplasm] + Succinate [periplasm] => 2 H+ [cytosol] + Succinate [cytosol] | several | - | ECOR50_cds_0823 or ECOR50_cds_2168 | -
Succinate:fumarate antiporter (periplasm) | Fumarate [periplasm] + Succinate [cytosol] <=> Fumarate [cytosol] + Succinate [periplasm] | several | - | ECOR50_cds_1379 or ECOR50_cds_3116 or ECOR50_cds_5224 | -
Fumarate transport via diffusion in (periplasm) | Fumarate [periplasm] <=> Fumarate [cytosol] | several | - | ECOR50_cds_3536 | -
Succintate transport via proton symport (3 H) (periplasm) | 3 H+ [periplasm] + Succinate [periplasm] => 3 H+ [cytosol] + Succinate [cytosol] | several | - | ECOR50_cds_3116 or ECOR50_cds_5224 | -
Succinate:malate antiporter (periplasm) | L-Malate [periplasm] + Succinate [cytosol] <=> L-Malate [cytosol] + Succinate [periplasm] | several | - | ECOR50_cds_1379 or ECOR50_cds_3116 or ECOR50_cds_5224 | -
Succinate:D-tartrate antiporter (periplasm) | Succinate [cytosol] + D-tartrate [periplasm] <=> Succinate [periplasm] + D-tartrate [cytosol] | several | - | ECOR50_cds_3116 | -
Tartrate/succinate antiporter (periplasm) | Succinate [cytosol] + L-tartrate [periplasm] <=> Succinate [periplasm] + L-tartrate [cytosol] | several | - | ECOR50_cds_1029 | -
Aspartate transport via proton symport (2 H) (periplasm) | L-Aspartate [periplasm] + 2 H+ [periplasm] => L-Aspartate [cytosol] + 2 H+ [cytosol] | several | - | ECOR50_cds_2168 | -
L-asparate transport via proton symport (3 H) (periplasm) | L-Aspartate [periplasm] + 3 H+ [periplasm] => L-Aspartate [cytosol] + 3 H+ [cytosol] | several | - | ECOR50_cds_3116 or ECOR50_cds_5224 | -
L-aspartate transport in via proton symport (periplasm) | L-Aspartate [periplasm] + H+ [periplasm] => L-Aspartate [cytosol] + H+ [cytosol] | several | - | ECOR50_cds_3887 | -
Beta-alanine transport in via proton symport (periplasm) | Beta-Alanine [periplasm] + H+ [periplasm] => Beta-Alanine [cytosol] + H+ [cytosol] | several | - | ECOR50_cds_3622 or ECOR50_cds_3882 | -
Butanesulfonate transport via ABC system (periplasm) | ATP [cytosol] + Butanesulfonate [periplasm] + H2O [cytosol] => ADP [cytosol] + Butanesulfonate [cytosol] + H+ [cytosol] + Phosphate [cytosol] | several | - | ECOR50_cds_2184 or ECOR50_cds_2186 or (ECOR50_cds_2183 and ECOR50_cds_2186) or (ECOR50_cds_2184 and ECOR50_cds_2186) or (ECOR50_cds_2183 and ECOR50_cds_2184 and ECOR50_cds_2186) or (ECOR50_cds_4541 and ECOR50_cds_4542 and ECOR50_cds_4543) | -
Butyrate transport via proton symport, reversible (periplasm) | Butyrate (n-C4:0) [periplasm] + H+ [periplasm] => Butyrate (n-C4:0) [cytosol] + H+ [cytosol] | several | - | ECOR50_cds_0561 | -
Benzoate transport in via proton symport (periplasm) | Benzoate [periplasm] + H+ [periplasm] => Benzoate [cytosol] + H+ [cytosol] | several | - | ECOR50_cds_4190 | -
L-Cysteinylglycine (Cys-Gly) transport via ABC system (periplasm) | ATP [cytosol] + Cys Gly [periplasm] + H2O [cytosol] => ADP [cytosol] + Cys Gly [cytosol] + H+ [cytosol] + Phosphate [cytosol] | several | - | (ECOR50_cds_1915 and ECOR50_cds_1917 and ECOR50_cds_1919) or (ECOR50_cds_1916 and ECOR50_cds_1917 and ECOR50_cds_1919) or (ECOR50_cds_1915 and ECOR50_cds_1916 and ECOR50_cds_1917 and ECOR50_cds_1919) or (ECOR50_cds_1916 and ECOR50_cds_1917 and ECOR50_cds_1919 and ECOR50_cds_3805) or (ECOR50_cds_2146 and ECOR50_cds_2148 and ECOR50_cds_2149 and ECOR50_cds_2150 and ECOR50_cds_2151) | -
Cinnamic acid transport  diffusion  periplasm | Trans-Cinnamate [cytosol] <=> Trans-Cinnamate [periplasm] | several | - | - | -
Chloramphenicol transport via diffusion  periplasm to cytosol | Chloramphenicol [periplasm] => Chloramphenicol [cytosol] | several | - | - | -
CO2 transporter via diffusion (periplasm) | CO2 [periplasm] <=> CO2 [cytosol] | several | - | none (spontaneous) | -
L-carnitine transport via ABC system (periplasm) | ATP [cytosol] + L-Carnitine [periplasm] + H2O [cytosol] => ADP [cytosol] + L-Carnitine [cytosol] + H+ [cytosol] + Phosphate [cytosol] | several | - | ECOR50_cds_4215 or (ECOR50_cds_4215 and ECOR50_cds_4216 and ECOR50_cds_4217) | -
L-carnitine outward transport (H+ antiport) | L-Carnitine [periplasm] + H+ [periplasm] => L-Carnitine [cytosol] + H+ [cytosol] | several | - | ECOR50_cds_3102 | -
Carnitine/butyrobetaine antiporter (periplasm) | L-Carnitine [periplasm] + Gamma-butyrobetaine [cytosol] => L-Carnitine [cytosol] + Gamma-butyrobetaine [periplasm] | several | - | ECOR50_cds_0795 | -
Cytosine transport in via proton symport (periplasm) | Cytosine [periplasm] + H+ [periplasm] => Cytosine [cytosol] + H+ [cytosol] | several | - | ECOR50_cds_1780 | -
Crotonobetaine transport via ABC system (periplasm) | ATP [cytosol] + Crotonobetaine [periplasm] + H2O [cytosol] => ADP [cytosol] + Crotonobetaine [cytosol] + H+ [cytosol] + Phosphate [cytosol] | several | - | ECOR50_cds_4215 or (ECOR50_cds_4215 and ECOR50_cds_4216 and ECOR50_cds_4217) | -
Cronobetaine outward transport (H+ antiport) | Crotonobetaine [periplasm] + H+ [periplasm] <=> Crotonobetaine [cytosol] + H+ [cytosol] | several | - | ECOR50_cds_3102 | -
Cyanate transport via proton symport  periplasm | Hydrogen cyanide [periplasm] + H+ [periplasm] => Hydrogen cyanide [cytosol] + H+ [cytosol] | several | - | ECOR50_cds_0160 | -
Cyanate transport via proton symport (periplasm) | Cyanate [periplasm] + H+ [periplasm] => Cyanate [cytosol] + H+ [cytosol] | several | - | ECOR50_cds_1785 | -
D-cysteine uptake via ABC system (periplasm) | ATP [cytosol] + D-Cysteine [periplasm] + H2O [cytosol] => ADP [cytosol] + D-Cysteine [cytosol] + H+ [cytosol] + Phosphate [cytosol] | several | - | - | -
Cytidine transport in via proton symport (periplasm) | Cytidine [periplasm] + H+ [periplasm] => Cytidine [cytosol] + H+ [cytosol] | several | - | ECOR50_cds_0403 or ECOR50_cds_2407 | -
Deoxyadenosine transport in via proton symport (periplasm) | Deoxyadenosine [periplasm] + H+ [periplasm] => Deoxyadenosine [cytosol] + H+ [cytosol] | several | - | ECOR50_cds_0403 or ECOR50_cds_0861 or ECOR50_cds_2407 | -
D-alanine transport in via proton symport (periplasm) | D-Alanine [periplasm] + H+ [periplasm] => D-Alanine [cytosol] + H+ [cytosol] | several | - | ECOR50_cds_3622 or ECOR50_cds_3882 | -
M-diaminopimelic acid ABC transport (periplasm) | Meso-2,6-Diaminoheptanedioate [periplasm] + ATP [cytosol] + H2O [cytosol] => Meso-2,6-Diaminoheptanedioate [cytosol] + ADP [cytosol] + H+ [cytosol] + Phosphate [cytosol] | several | - | ECOR50_cds_3055 | -
Deoxycytidine transport in via proton symport (periplasm) | Deoxycytidine [periplasm] + H+ [periplasm] => Deoxycytidine [cytosol] + H+ [cytosol] | several | - | ECOR50_cds_0403 or ECOR50_cds_0861 or ECOR50_cds_2407 | -
2-dehydro-3-deoxy-D-gluconate transport via proton symport, reversible (periplasm) | 2-Dehydro-3-deoxy-D-gluconate [periplasm] + H+ [periplasm] => 2-Dehydro-3-deoxy-D-gluconate [cytosol] + H+ [cytosol] | several | - | ECOR50_cds_2539 | -
Deoxyguanosine transport in via proton symport (periplasm) | Deoxyguanosine [periplasm] + H+ [periplasm] => Deoxyguanosine [cytosol] + H+ [cytosol] | several | - | ECOR50_cds_0861 or ECOR50_cds_2407 | -
Deoxyinosine transport in via proton symport (periplasm) | Deoxyinosine [periplasm] + H+ [periplasm] => Deoxyinosine [cytosol] + H+ [cytosol] | several | - | ECOR50_cds_0861 or ECOR50_cds_2407 | -
Deoxy D ribose transport via proton symport periplasm | Deoxyribose [periplasm] + H+ [periplasm] => Deoxyribose [cytosol] + H+ [cytosol] | several | - | ECOR50_cds_5104 | -
D-serine transport in via proton symport (periplasm) | H+ [periplasm] + D-Serine [periplasm] => H+ [cytosol] + D-Serine [cytosol] | several | - | ECOR50_cds_3622 or ECOR50_cds_3882 | -
Deoxyuridine transport in via proton symport (periplasm) | Deoxyuridine [periplasm] + H+ [periplasm] => Deoxyuridine [cytosol] + H+ [cytosol] | several | - | ECOR50_cds_0403 or ECOR50_cds_0861 or ECOR50_cds_2407 | -
1-deoxy-d-xyluose transport | 1-deoxy-D-xylulose [periplasm] + H+ [periplasm] => 1-deoxy-D-xylulose [cytosol] + H+ [cytosol] | several | - | - | -
D-lactate transport via proton symport (periplasm) | H+ [periplasm] + D-Lactate [periplasm] => H+ [cytosol] + D-Lactate [cytosol] | several | - | ECOR50_cds_1135 or ECOR50_cds_2880 | -
Ethanolamine transport in via proton symport | Ethanolamine [periplasm] + H+ [periplasm] => Ethanolamine [cytosol] + H+ [cytosol] | several | - | ECOR50_cds_2318 | -
Ethanesulfonate transport via ABC system (periplasm) | ATP [cytosol] + Ethanesulfonate [periplasm] + H2O [cytosol] => ADP [cytosol] + Ethanesulfonate [cytosol] + H+ [cytosol] + Phosphate [cytosol] | several | - | ECOR50_cds_2184 or ECOR50_cds_2186 or (ECOR50_cds_2183 and ECOR50_cds_2186) or (ECOR50_cds_2184 and ECOR50_cds_2186) or (ECOR50_cds_2183 and ECOR50_cds_2184 and ECOR50_cds_2186) | -
Ethanol reversible transport via diffusion (periplasm) | Ethanol [periplasm] <=> Ethanol [cytosol] | several | - | none (spontaneous) | -
Fructose-6-phosphate transport via phosphate antiport (periplasm) | D-Fructose 6-phosphate [periplasm] + 2 Phosphate [cytosol] => D-Fructose 6-phosphate [cytosol] + 2 Phosphate [periplasm] | several | - | ECOR50_cds_4007 | -
Fatty-acid--CoA ligase (isovalerate transport via vectoral Co-A coupling) | 3-Methylbutanoic acid [periplasm] + ATP [cytosol] + CoA [cytosol] + H+ [periplasm] => AMP [cytosol] + H+ [cytosol] + Isovaleryl-CoA [cytosol] + Diphosphate [cytosol] | several | - | - | -
FAD transporter, periplasm | FAD [cytosol] => FAD [periplasm] | several | - | ECOR50_cds_4834 | -
Formaldehyde transport via diffusion (periplasm) | Formaldehyde [periplasm] <=> Formaldehyde [cytosol] | several | - | none (spontaneous) | -
Iron (II) transport via ABC system (GTP) (periplasm) | Fe2+ [periplasm] + GTP [cytosol] + H2O [cytosol] => Fe2+ [cytosol] + GDP [cytosol] + H+ [cytosol] + Phosphate [cytosol] | several | - | ECOR50_cds_1524 | -
Iron (III) transport via ABC system (GTP) (periplasm) | Iron (Fe3+) [periplasm] + GTP [cytosol] + H2O [cytosol] => Iron (Fe3+) [cytosol] + GDP [cytosol] + H+ [cytosol] + Phosphate [cytosol] | several | - | ECOR50_cds_1524 | -
Enterochelin transport2 via ABC system periplasm | ATP [cytosol] + Enterochelin [cytosol] + H2O [cytosol] => ADP [cytosol] + Enterochelin [periplasm] + H+ [cytosol] + Phosphate [cytosol] | several | - | ECOR50_cds_3696 | -
Enterochelin transport (secretion) | Enterochelin [cytosol] + H+ [periplasm] => Enterochelin [periplasm] + H+ [cytosol] | several | - | ECOR50_cds_1409 | -
FMN transporter, periplasm | FMN C17H19N4O9P [cytosol] => FMN C17H19N4O9P [periplasm] | several | - | ECOR50_cds_4834 | -
D-fructuronate transport via proton symport, reversible (periplasm) | D-Fructuronate [periplasm] + H+ [periplasm] => D-Fructuronate [cytosol] + H+ [cytosol] | several | - | ECOR50_cds_3737 | -
L-fucose transport via proton symport (periplasm) | L-Fucose [periplasm] + H+ [periplasm] => L-Fucose [cytosol] + H+ [cytosol] | several | - | - | -
Fumarate transport via proton symport (2 H) (periplasm) | Fumarate [periplasm] + 2 H+ [periplasm] => Fumarate [cytosol] + 2 H+ [cytosol] | several | - | ECOR50_cds_2168 | -
Fumarate transport via proton symport (3 H) (periplasm) | Fumarate [periplasm] + 3 H+ [periplasm] => Fumarate [cytosol] + 3 H+ [cytosol] | several | - | ECOR50_cds_1379 or ECOR50_cds_3116 or ECOR50_cds_5224 | -
Sn-glycerol-3-phosphocholine transport via ABC system (periplasm) | ATP [cytosol] + Sn-Glycero-3-phosphocholine [periplasm] + H2O [cytosol] => ADP [cytosol] + Sn-Glycero-3-phosphocholine [cytosol] + H+ [cytosol] + Phosphate [cytosol] | several | - | ECOR50_cds_1897 or (ECOR50_cds_1283 and ECOR50_cds_1284 and ECOR50_cds_1285 and ECOR50_cds_1286) | -
Sn-glycerol-3-phosphoethanolamine transport via ABC system (periplasm) | ATP [cytosol] + Sn-Glycero-3-phosphoethanolamine [periplasm] + H2O [cytosol] => ADP [cytosol] + Sn-Glycero-3-phosphoethanolamine [cytosol] + H+ [cytosol] + Phosphate [cytosol] | several | - | ECOR50_cds_1897 or (ECOR50_cds_1283 and ECOR50_cds_1284 and ECOR50_cds_1285 and ECOR50_cds_1286) | -
Sn-glycerol-3-phosphoglycerol transport via ABC system (periplasm) | ATP [cytosol] + Glycerophosphoglycerol [periplasm] + H2O [cytosol] => ADP [cytosol] + Glycerophosphoglycerol [cytosol] + H+ [cytosol] + Phosphate [cytosol] | several | - | ECOR50_cds_1897 or (ECOR50_cds_1283 and ECOR50_cds_1284 and ECOR50_cds_1285 and ECOR50_cds_1286) | -
Sn-glycerol-3-phosphoethanolamine transport via ABC system (periplasm) | ATP [cytosol] + Sn-Glycero-3-phospho-1-inositol [periplasm] + H2O [cytosol] => ADP [cytosol] + Sn-Glycero-3-phospho-1-inositol [cytosol] + H+ [cytosol] + Phosphate [cytosol] | several | - | ECOR50_cds_1897 or (ECOR50_cds_1283 and ECOR50_cds_1284 and ECOR50_cds_1285 and ECOR50_cds_1286) | -
Sn-glycerol-3-phosphoserine transport via ABC system (periplasm) | ATP [cytosol] + Glycerophosphoserine [periplasm] + H2O [cytosol] => ADP [cytosol] + Glycerophosphoserine [cytosol] + H+ [cytosol] + Phosphate [cytosol] | several | - | ECOR50_cds_1897 or (ECOR50_cds_1283 and ECOR50_cds_1284 and ECOR50_cds_1285 and ECOR50_cds_1286) | -
Glucose-6-phosphate transport via phosphate antiport (periplasm) | D-Glucose 6-phosphate [periplasm] + 2 Phosphate [cytosol] => D-Glucose 6-phosphate [cytosol] + 2 Phosphate [periplasm] | several | - | ECOR50_cds_4007 | -
L-galactonate transport via proton symport (periplasm) | L-Galactonate [periplasm] + H+ [periplasm] => L-Galactonate [cytosol] + H+ [cytosol] | several | - | ECOR50_cds_4282 | -
D-galactonate transport via proton symport (periplasm) | D-Galactonate [periplasm] + H+ [periplasm] => D-Galactonate [cytosol] + H+ [cytosol] | several | - | ECOR50_cds_2888 | -
D-galactarte transport via proton symport, reversible (periplasm) | D-Galactarate [periplasm] + H+ [periplasm] => D-Galactarate [cytosol] + H+ [cytosol] | several | - | ECOR50_cds_0537 or ECOR50_cds_2947 or ECOR50_cds_4173 | -
D-galacturonate transport via proton symport, reversible (periplasm) | D-Galacturonate [periplasm] + H+ [periplasm] => D-Galacturonate [cytosol] + H+ [cytosol] | several | - | ECOR50_cds_1595 or ECOR50_cds_2732 or ECOR50_cds_2976 or ECOR50_cds_5090 or (ECOR50_cds_0871 and ECOR50_cds_0873) | -
D-galactose transport via ABC system (periplasm) | ATP [cytosol] + D-Galactose [periplasm] + H2O [cytosol] => ADP [cytosol] + D-Galactose [cytosol] + H+ [cytosol] + Phosphate [cytosol] | several | 3.6.3.17 | ECOR50_cds_3649 or (ECOR50_cds_3648 and ECOR50_cds_3650) or (ECOR50_cds_3860 and ECOR50_cds_3861) or (ECOR50_cds_3648 and ECOR50_cds_3649 and ECOR50_cds_3650) or (ECOR50_cds_3859 and ECOR50_cds_3860 and ECOR50_cds_3862) or (ECOR50_cds_3859 and ECOR50_cds_3860 and ECOR50_cds_3861 and ECOR50_cds_3862) | -
D-galactose transport in via proton symport (periplasm) | D-Galactose [periplasm] + H+ [periplasm] => D-Galactose [cytosol] + H+ [cytosol] | several | - | ECOR50_cds_0886 | -
D-Glucosamine 6-phosphate transport via phosphate antiport (periplasm) | D-Glucosamine 6-phosphate [periplasm] + 2 Phosphate [cytosol] => D-Glucosamine 6-phosphate [cytosol] + 2 Phosphate [periplasm] | several | - | ECOR50_cds_4007 | -
D-gluconate transport via proton symport, reversible (periplasm) | D-Gluconate [periplasm] + H+ [periplasm] => D-Gluconate [cytosol] + H+ [cytosol] | several | - | ECOR50_cds_1250 or ECOR50_cds_1270 or ECOR50_cds_2769 or ECOR50_cds_3737 or ECOR50_cds_4327 | -
D-glucarate transport via proton symport, reversible (periplasm) | D-Glucarate [periplasm] + H+ [periplasm] => D-Glucarate [cytosol] + H+ [cytosol] | several | - | ECOR50_cds_0537 or ECOR50_cds_2947 or ECOR50_cds_4173 | -
D-glucuronate transport via proton symport, reversible (periplasm) | D-Glucuronate [periplasm] + H+ [periplasm] => D-Glucuronate [cytosol] + H+ [cytosol] | several | - | ECOR50_cds_1595 or ECOR50_cds_2539 or ECOR50_cds_2732 or ECOR50_cds_2976 or ECOR50_cds_5090 or (ECOR50_cds_0871 and ECOR50_cds_0873) | -
D-glucose transport via ABC system (periplasm) | ATP [cytosol] + D-Glucose [periplasm] + H2O [cytosol] => ADP [cytosol] + D-Glucose [cytosol] + H+ [cytosol] + Phosphate [cytosol] | several | 3.6.3.17 | ECOR50_cds_3649 or (ECOR50_cds_3648 and ECOR50_cds_3650) or (ECOR50_cds_3648 and ECOR50_cds_3649 and ECOR50_cds_3650) | -
D-glucose transport in via proton symport (periplasm) | D-Glucose [periplasm] + H+ [periplasm] => D-Glucose [cytosol] + H+ [cytosol] | several | - | ECOR50_cds_0886 | -
L-glutamine transport via ABC system (periplasm) | ATP [cytosol] + L-Glutamine [periplasm] + H2O [cytosol] => ADP [cytosol] + L-Glutamine [cytosol] + H+ [cytosol] + Phosphate [cytosol] | several | 3.6.3.21 | ECOR50_cds_3441 or (ECOR50_cds_2719 and ECOR50_cds_2720 and ECOR50_cds_2721) | -
L-glutamate transport via ABC system (periplasm) | ATP [cytosol] + L-Glutamate [periplasm] + H2O [cytosol] => ADP [cytosol] + L-Glutamate [cytosol] + H+ [cytosol] + Phosphate [cytosol] | several | 3.6.3.21 | (ECOR50_cds_1350 and ECOR50_cds_1351 and ECOR50_cds_1352) or (ECOR50_cds_1350 and ECOR50_cds_1351 and ECOR50_cds_1352 and ECOR50_cds_1353) or (ECOR50_cds_2654 and ECOR50_cds_2655 and ECOR50_cds_2656 and ECOR50_cds_2657) | -
4-aminobutyrate/glutamate antiport (periplasm) | 4-Aminobutanoate [cytosol] + L-Glutamate [periplasm] <=> 4-Aminobutanoate [periplasm] + L-Glutamate [cytosol] | several | - | ECOR50_cds_5363 | -

Subsystem: Transport, Inner Membrane